One subsystem of KBase model GCF_000067205.1, a genome-scale metabolic model of Bordetella petrii: 3 reactions and 2 genes.
The model file names no subsystems; reactions are grouped by the subsystem or pathway that their identifiers have in BiGG, VMH, KEGG or MetaCyc, so a group may be only a fragment of its pathway.

- 2 Geranylgeranyl diphosphate -> PPi + H+ + Prephytoene diphosphate in the cytosol. Geranylgeranyl-diphosphate:geranylgeranyl-diphosphate geranylgeranyltransferase (EC 2.5.1.32, 2.5.1.99), encoded by BPET_RS16045 and BPET_RS16050.
- Prephytoene diphosphate -> PPi + H+ + 15-cis-Phytoene in the cytosol. prephytoene diphosphate:geranylgeranyl-diphosphate geranylgeranyltransferase (EC 2.5.1.32), encoded by BPET_RS16045 and BPET_RS16050.
- Prephytoene diphosphate -> PPi + H+ + Phytoene in the cytosol. prephytoene diphosphate:geranylgeranyl-diphosphate geranylgeranyltransferase (EC 2.5.1.32), encoded by BPET_RS16045 and BPET_RS16050.

Subsystem: Carotenoid biosynthesis